A KEGG organism pathway
Organism: Melissococcus plutonius DAT561 (Prokaryotes > Bacteria > Bacilli > Melissococcus)
Projected from a reference pathway through KEGG orthologs, so not all of it need apply to this organism.

Reactions:
* Ascorbate => L-Ascorbate 6-phosphate. Protein N(pi)-phospho-L-histidine + Ascorbate <=> Protein histidine + L-Ascorbate 6-phosphate (R07671, EC 2.7.1.194). Catalysed by ascorbate PTS system EIIB component: MPD5_1556; ascorbate PTS system EIIC component: MPD5_1555.
* L-Ribulose 5-phosphate <=> D-Xylulose 5-phosphate (R05850, EC 5.1.3.4). Catalysed by L-ribulose-5-phosphate 4-epimerase: MPD5_0759.

Name of this pathway: Ascorbate and aldarate metabolism - Melissococcus plutonius DAT561
KEGG pathway mpx00053
Class: Metabolism > Carbohydrate metabolism
